Pathway: Lipoic acid metabolism - Desulfurococcus amylolyticus DSM 16532
KEGG pathway dfd00785
Organism: Desulfurococcus amylolyticus DSM 16532 (Prokaryotes > Archaea > Thermoproteota > Desulfurococcus)
Derived from the reference map by orthology, which does not show that the pathway is active here.
Class: Metabolism > Metabolism of cofactors and vitamins

[Glycine cleavage system (module M00621, complete in this genome)]
1. Glycine + Lipoylprotein <=> [Protein]-S8-aminomethyldihydrolipoyllysine + CO2 (R03425, EC 1.4.4.2). Catalysed by glycine cleavage system P protein (glycine dehydrogenase) subunit 1: Desfe_0669; glycine cleavage system P protein (glycine dehydrogenase) subunit 2: Desfe_0668.
2. [Protein]-S8-aminomethyldihydrolipoyllysine + Tetrahydrofolate <=> Dihydrolipoylprotein + 5,10-Methylenetetrahydrofolate + Ammonia (R04125, EC 2.1.2.10). Catalysed by glycine cleavage system T protein (aminomethyltransferase): Desfe_0670.
3. Dihydrolipoylprotein <=> Lipoylprotein. Dihydrolipoylprotein + NAD+ <=> Lipoylprotein + NADH + H+ (R03815, EC 1.8.1.4). Catalysed by dihydrolipoyl dehydrogenase: Desfe_0667.
4. From the substrate of step 2: Glycine + Tetrahydrofolate => Ammonia + 5,10-Methylenetetrahydrofolate. Glycine + Tetrahydrofolate + NAD+ <=> 5,10-Methylenetetrahydrofolate + Ammonia + CO2 + NADH + H+ (R01221, EC 1.4.1.27). Catalysed by glycine cleavage system P protein (glycine dehydrogenase) subunit 1: Desfe_0669; glycine cleavage system P protein (glycine dehydrogenase) subunit 2: Desfe_0668; dihydrolipoyl dehydrogenase: Desfe_0667; glycine cleavage system T protein (aminomethyltransferase): Desfe_0670; glycine cleavage system H protein: Desfe_0672.

[Further reactions]
  Enzyme N6-(dihydrolipoyl)lysine <=> Enzyme N6-(lipoyl)lysine. Enzyme N6-(dihydrolipoyl)lysine + NAD+ <=> Enzyme N6-(lipoyl)lysine + NADH + H+ (R07618, EC 1.8.1.4). Catalysed by dihydrolipoyl dehydrogenase: Desfe_0667.
  [Glycine cleavage system H]-N6-octanoyl-L-lysine <=> Dihydrolipoylprotein (R12691). Catalysed by lipoyl synthase: Desfe_0178; lipoyl synthase: Desfe_0177.
  (R)-Lipoate => Lipoyl-AMP. ATP + (R)-Lipoate <=> Diphosphate + Lipoyl-AMP (R07770, EC 6.3.1.20). Catalysed by lipoate---protein ligase: Desfe_0175, Desfe_0176.
  Octanoic acid => [Lipoyl-carrier protein E2]-N6-octanoyl-L-lysine. ATP + Octanoic acid + Lipoyl-carrier protein E2 <=> [Lipoyl-carrier protein E2]-N6-octanoyl-L-lysine + AMP + Diphosphate (R12429, EC 6.3.1.20). Catalysed by lipoate---protein ligase: Desfe_0175, Desfe_0176.
  (R)-Lipoate => Lipoylprotein. ATP + (R)-Lipoate + Glycine cleavage system H <=> Lipoylprotein + AMP + Diphosphate (R12433, EC 6.3.1.20). Catalysed by lipoate---protein ligase: Desfe_0175, Desfe_0176.
  Dihydrolipoate => Dihydrolipoyl-AMP. ATP + Dihydrolipoate <=> Dihydrolipoyl-AMP + Diphosphate (R12434). Catalysed by lipoate---protein ligase: Desfe_0175, Desfe_0176.
  (R)-Lipoate => Enzyme N6-(lipoyl)lysine. ATP + (R)-Lipoate + Lipoyl-carrier protein E2 <=> Enzyme N6-(lipoyl)lysine + AMP + Diphosphate (R12449, EC 6.3.1.20). Catalysed by lipoate---protein ligase: Desfe_0175, Desfe_0176.

[Modules complete in this genome]
  Glycine cleavage system (M00621)
  Pyruvate oxidation, pyruvate => acetyl-CoA (M00307)
